One subsystem of Escherichia_albertii_Metacyc (JunGeng/Microbiota-D3), a genome-scale metabolic model of Escherichia albertii: 4 reactions and 8 genes.

1. valine transaminase;L-valine:2-oxoglutarate aminotransferase;branched chain amino acid transaminase, EC 2.6.1.42
   2-oxoglutarate + L-valine <-> 3-methyl-2-oxobutanoate + L-glutamate  (system)
   Genes: WP_000208522.1

2. pyruvate:pyruvate acetaldehydetransferase (decarboxylating);alpha-acetolactate synthase;(S)-2-acetolactate synthase, EC 2.2.1.6
   H+ + 2 pyruvate -> (S)-2-acetolactate + CO2  (system)
   Genes: WP_000983255.1 or ilvN [WP_001181706.1] or ilvN [WP_001252744.1] or WP_044708252.1 or WP_113622960.1 or WP_113623030.1

3. (R)-2,3-dihydroxy-3-methylbutanoate isomeroreductase;(2R)-2,3-dihydroxy-3-methylbutanoate:NADP+ oxidoreductase (isomerizing), EC 1.1.1.86
   (S)-2-acetolactate + NADPH + H+ -> (2R)-2,3-dihydroxy-3-methylbutanoate + NADP+  (system)
   Genes: WP_059239483.1

4. 2,3-dihydroxy-isovalerate dehydratase;(R)-2,3-dihydroxy-3-methylbutanoate dehydratase, EC 4.2.1.9
   (2R)-2,3-dihydroxy-3-methylbutanoate -> 3-methyl-2-oxobutanoate + H2O  (system)
   Genes: WP_001127387.1

Genes: WP_001127387.1, WP_000208522.1, WP_000983255.1, ilvN, WP_044708252.1, WP_113622960.1, WP_113623030.1, WP_059239483.1

Subsystem: L-valine biosynthesis